Mada85 (Talon-Jost/SynCom): 10-cis-heptadecenoyl-CoA degradation (yeast)
Organism: an organism or community that the file does not name
29 reactions and 6 genes.

reaction | equation | compartment | EC | gene rule | PMID
Succinyl-CoA:acetyl-CoA C-acyltransferase | CoA + 3-Oxoadipyl-CoA → Acetyl-CoA + Succinyl-CoA | cytosol | 2.3.1.9, 2.3.1.16 | gnl_DSMZ_unitig_0_quiver_consensus_1499749_1501008 or gnl_DSMZ_unitig_0_quiver_consensus_2292460_2293506 | -
acetyl-CoA:propanoyl-CoA 2-C-acetyltransferase | Acetyl-CoA + Propionyl-CoA ⇌ CoA + 2-Methylacetoacetyl-CoA | cytosol | 2.3.1.9, 2.3.1.16 | gnl_DSMZ_unitig_0_quiver_consensus_1499749_1501008 or gnl_DSMZ_unitig_0_quiver_consensus_2292460_2293506 | -
butanoyl-CoA:acetyl-CoA C-butanoyltransferase | Acetyl-CoA + Butyryl-CoA ⇌ CoA + 3-Oxohexanoyl-CoA | cytosol | 2.3.1.9, 2.3.1.16 | gnl_DSMZ_unitig_0_quiver_consensus_1499749_1501008 or gnl_DSMZ_unitig_0_quiver_consensus_2292460_2293506 | -
Octanoyl-CoA:acetyl-CoA C-acyltransferase | Acetyl-CoA + Octanoyl-CoA ⇌ CoA + 3-Oxodecanoyl-CoA | cytosol | 2.3.1.9, 2.3.1.16 | gnl_DSMZ_unitig_0_quiver_consensus_1499749_1501008 or gnl_DSMZ_unitig_0_quiver_consensus_2292460_2293506 | -
myristoyl-CoA:acetylCoA C-myristoyltransferase | Acetyl-CoA + Myristoyl-CoA ⇌ CoA + 3-Oxopalmitoyl-CoA | cytosol | 2.3.1.9, 2.3.1.16 | gnl_DSMZ_unitig_0_quiver_consensus_1499749_1501008 or gnl_DSMZ_unitig_0_quiver_consensus_2292460_2293506 | -
Decanoyl-CoA:acetyl-CoA C-acyltransferase | Acetyl-CoA + Decanoyl-CoA ⇌ CoA + 3-Oxododecanoyl-CoA | cytosol | 2.3.1.9, 2.3.1.16 | gnl_DSMZ_unitig_0_quiver_consensus_1499749_1501008 or gnl_DSMZ_unitig_0_quiver_consensus_2292460_2293506 | -
Hexanoyl-CoA:acetyl-CoA C-acyltransferase | Acetyl-CoA + Hexanoyl-CoA ⇌ CoA + 3-Oxooctanoyl-CoA | cytosol | 2.3.1.9, 2.3.1.16 | gnl_DSMZ_unitig_0_quiver_consensus_1499749_1501008 or gnl_DSMZ_unitig_0_quiver_consensus_2292460_2293506 | -
rxn03796 | CoA + Benzoyl acetyl-CoA ⇌ H+ + Acetyl-CoA + Benzoyl-CoA | cytosol | 2.3.1.9, 2.3.1.16 | gnl_DSMZ_unitig_0_quiver_consensus_1499749_1501008 or gnl_DSMZ_unitig_0_quiver_consensus_2292460_2293506 | -
Acyl-CoA:acetyl-CoA C-acyltransferase | Acetyl-CoA + Acyl-CoA ⇌ CoA + 3-Oxoacyl-CoA | cytosol | 2.3.1.9, 2.3.1.16 | gnl_DSMZ_unitig_0_quiver_consensus_1499749_1501008 or gnl_DSMZ_unitig_0_quiver_consensus_2292460_2293506 | -
Lauroyl-CoA:acetyl-CoA C-acyltransferase | Acetyl-CoA + Lauroyl-CoA ⇌ CoA + 3-Oxotetradecanoyl-CoA | cytosol | 2.3.1.9, 2.3.1.16 | gnl_DSMZ_unitig_0_quiver_consensus_1499749_1501008 or gnl_DSMZ_unitig_0_quiver_consensus_2292460_2293506 | -
rxn07681 | Acetyl-CoA + OPC6-CoA ⇌ CoA + 3-Oxo-OPC8-CoA | cytosol | 2.3.1.9, 2.3.1.16 | gnl_DSMZ_unitig_0_quiver_consensus_1499749_1501008 or gnl_DSMZ_unitig_0_quiver_consensus_2292460_2293506 | -
rxn07685 | Acetyl-CoA + OPC4-CoA ⇌ CoA + 3-Oxo-OPC6-CoA | cytosol | 2.3.1.9, 2.3.1.16 | gnl_DSMZ_unitig_0_quiver_consensus_1499749_1501008 or gnl_DSMZ_unitig_0_quiver_consensus_2292460_2293506 | -
rxn07689 | Acetyl-CoA + (+)-7-Isojasmonic acid CoA ⇌ CoA + 3-Oxo-OPC4-CoA | cytosol | 2.3.1.9, 2.3.1.16 | gnl_DSMZ_unitig_0_quiver_consensus_1499749_1501008 or gnl_DSMZ_unitig_0_quiver_consensus_2292460_2293506 | -
rxn07727 | Acetyl-CoA + (4Z,7Z,10Z,13Z,16Z,19Z)-Docosahexaenoyl-CoA ⇌ CoA + (6Z,9Z,12Z,15Z,18Z,21Z)-3-Oxotetracosahexa-6,9,12,15,18,21-enoyl-CoA | cytosol | 2.3.1.9, 2.3.1.16 | gnl_DSMZ_unitig_0_quiver_consensus_1499749_1501008 or gnl_DSMZ_unitig_0_quiver_consensus_2292460_2293506 | -
rxn07743 | Acetyl-CoA + (4Z,7Z,10Z,13Z,16Z)-Docosapentaenoyl-CoA ⇌ CoA + (6Z,9Z,12Z,15Z,18Z)-3-Oxotetracosapenta-6,9,12,15,18-enoyl-CoA | cytosol | 2.3.1.9, 2.3.1.16 | gnl_DSMZ_unitig_0_quiver_consensus_1499749_1501008 or gnl_DSMZ_unitig_0_quiver_consensus_2292460_2293506 | -
7-methyl-3-oxo-6-octenoyl-CoA:acetyl-CoA C-acyltransferase | CoA + 7-Methyl-3-oxo-6-octenoyl-CoA ⇌ Acetyl-CoA + 5-Methylhex-4-enoyl-CoA | cytosol | 2.3.1.9, 2.3.1.16 | gnl_DSMZ_unitig_0_quiver_consensus_1499749_1501008 or gnl_DSMZ_unitig_0_quiver_consensus_2292460_2293506 | -
3-methylcrotonyl-CoA:acetyl-CoA C-acyltransferase | CoA + 5-Methyl-3-oxo-4-hexenoyl-CoA ⇌ H+ + Acetyl-CoA + Dimethylacryloyl-CoA | cytosol | 2.3.1.9, 2.3.1.16 | gnl_DSMZ_unitig_0_quiver_consensus_1499749_1501008 or gnl_DSMZ_unitig_0_quiver_consensus_2292460_2293506 | -
3-cis-Dodecenoyl-CoA delta3-cis-delta2-trans-isomerase | (3Z)-Dodecenoyl-CoA ⇌ H+ + (2E)-Dodecenoyl-CoA | cytosol | 5.3.3.8 | gnl_DSMZ_unitig_0_quiver_consensus_3280824_3278668 or gnl_DSMZ_unitig_0_quiver_consensus_41899_44052 | -
cis,cis-3,6-Dodecadienoyl-CoA delta3-cis-delta2-trans-isomerase | cis,cis-3,6-Dodecadienoyl-CoA ⇌ trans,cis-Lauro-2,6-dienoyl-CoA | cytosol | 5.3.3.8 | gnl_DSMZ_unitig_0_quiver_consensus_3280824_3278668 or gnl_DSMZ_unitig_0_quiver_consensus_41899_44052 | -
acetyl-CoA C-acyltransferase, putative / 3-ketoacyl-CoA thiolase, putative | CoA + 3alpha,7alpha-Dihydroxy-5beta-24-oxocholestanoyl-CoA → Propionyl-CoA + Chenodeoxyglycocholoyl-CoA | cytosol | 2.3.1.9, 2.3.1.16 | gnl_DSMZ_unitig_0_quiver_consensus_1499749_1501008 or gnl_DSMZ_unitig_0_quiver_consensus_2292460_2293506 | -
hexadecenoyl-coa cis-trans isomerization | Hexadecenoyl-CoA → H+ + (2E)-Hexadecenoyl-CoA | cytosol | 5.3.3.8 | gnl_DSMZ_unitig_0_quiver_consensus_3280824_3278668 or gnl_DSMZ_unitig_0_quiver_consensus_41899_44052 | -
3-ketoacyl-CoA thiolase | CoA + 3-Oxostearoyl-CoA → H+ + Acetyl-CoA + Palmitoyl-CoA | cytosol | 2.3.1.9, 2.3.1.16 | gnl_DSMZ_unitig_0_quiver_consensus_1499749_1501008 or gnl_DSMZ_unitig_0_quiver_consensus_2292460_2293506 | -
acyl-CoA oxidase (hexadecanoyl-CoA), peroxisomal | O2 + Palmitoyl-CoA → H2O2 + (2E)-Hexadecenoyl-CoA | cytosol | 1.3.3.6 | gnl_DSMZ_unitig_0_quiver_consensus_1495936_1494068 or gnl_DSMZ_unitig_0_quiver_consensus_2676364_2675207 | -
Octadecenoyl-coa cis-trans isomerization | Octadecenoyl-CoA → (2E)-Octadecenoyl-CoA | cytosol | 5.3.3.8 | gnl_DSMZ_unitig_0_quiver_consensus_3280824_3278668 or gnl_DSMZ_unitig_0_quiver_consensus_41899_44052 | -
tetradecenoyl-coa cis-trans isomerization | Tetradecenoyl-CoA → H+ + (2E)-Tetradecenoyl-CoA | cytosol | 5.3.3.8 | gnl_DSMZ_unitig_0_quiver_consensus_3280824_3278668 or gnl_DSMZ_unitig_0_quiver_consensus_41899_44052 | -
acyl-CoA oxidase (octadecanoyl-CoA), peroxisomal | H+ + O2 + strcoa → H2O2 + (2E)-Octadecenoyl-CoA | cytosol | 1.3.3.6 | gnl_DSMZ_unitig_0_quiver_consensus_1495936_1494068 or gnl_DSMZ_unitig_0_quiver_consensus_2676364_2675207 | -
acyl-CoA oxidase | O2 + Myristoyl-CoA → H2O2 + (2E)-Tetradecenoyl-CoA | cytosol | 1.3.3.6 | gnl_DSMZ_unitig_0_quiver_consensus_1495936_1494068 or gnl_DSMZ_unitig_0_quiver_consensus_2676364_2675207 | -
acyl-CoA oxidase (dodecanoyl-CoA), peroxisomal | O2 + Lauroyl-CoA → H2O2 + (2E)-Dodecenoyl-CoA | cytosol | 1.3.3.6 | gnl_DSMZ_unitig_0_quiver_consensus_1495936_1494068 or gnl_DSMZ_unitig_0_quiver_consensus_2676364_2675207 | -
acyl-CoA oxidase (decanoyl-CoA), peroxisomal | O2 + Decanoyl-CoA → H2O2 + (2E)-Decenoyl-CoA | cytosol | 1.3.3.6 | gnl_DSMZ_unitig_0_quiver_consensus_1495936_1494068 or gnl_DSMZ_unitig_0_quiver_consensus_2676364_2675207 | -

Genes: gnl_DSMZ_unitig_0_quiver_consensus_1499749_1501008, gnl_DSMZ_unitig_0_quiver_consensus_2292460_2293506, gnl_DSMZ_unitig_0_quiver_consensus_3280824_3278668, gnl_DSMZ_unitig_0_quiver_consensus_41899_44052, gnl_DSMZ_unitig_0_quiver_consensus_1495936_1494068, gnl_DSMZ_unitig_0_quiver_consensus_2676364_2675207